Pathway: Pyrimidine metabolism - Helicobacter pylori ELS37
KEGG pathway hpe00240
Organism: Helicobacter pylori ELS37 (Prokaryotes > Bacteria > Campylobacterota > Helicobacter)
Projected from a reference pathway through KEGG orthologs, so not all of it need apply to this organism.
Class: Metabolism > Nucleotide metabolism

Pyrimidine deoxyribonucleotide biosynthesis, UDP => dTTP (module M00938, complete in this genome):
1. UDP => dUDP. dUDP + Thioredoxin disulfide + H2O <=> Thioredoxin + UDP (R02018, EC 1.17.4.1). Catalysed by ribonucleoside-diphosphate reductase alpha chain: HPELS_03130; ribonucleoside-diphosphate reductase beta chain: nrdF (HPELS_01230).
2. dUDP <=> dUTP. ATP + dUDP <=> ADP + dUTP (R02331, EC 2.7.4.6). Catalysed by nucleoside-diphosphate kinase: ndk (HPELS_05795).
3. dUTP => dUMP. dUTP + H2O <=> dUMP + Diphosphate (R02100, EC 3.6.1.23). Catalysed by dUTP diphosphatase: dut (HPELS_02205).
4. dUMP => dTMP. 5,10-Methylenetetrahydrofolate + dUMP + NADPH + H+ <=> Tetrahydrofolate + dTMP + NADP+ (R06613, EC 2.1.1.148). Catalysed by thymidylate synthase (FAD): thyX (HPELS_07885).
5. dTMP => dTDP. ATP + dTMP <=> ADP + dTDP (R02094, EC 2.7.4.9). Catalysed by dTMP kinase: tmk (HPELS_07595).
6. dTDP <=> dTTP. ATP + dTDP <=> ADP + dTTP (R02093, EC 2.7.4.6). Catalysed by nucleoside-diphosphate kinase: ndk.

Pyrimidine ribonucleotide biosynthesis, UMP => UDP/UTP,CDP/CTP (module M00052, complete in this genome):
1. UMP <=> UDP. ATP + UMP <=> ADP + UDP (R00158, EC 2.7.4.22). Catalysed by uridylate kinase: pyrH (HPELS_02625).
2. UDP <=> UTP. ATP + UDP <=> ADP + UTP (R00156, EC 2.7.4.6). Catalysed by nucleoside-diphosphate kinase: ndk.
3. UTP => CTP. ATP + UTP + Ammonia <=> ADP + Orthophosphate + CTP (R00571, EC 6.3.4.2). Catalysed by CTP synthase: pyrG (HPELS_05040). Alternatively: ATP + UTP + L-Glutamine + H2O <=> ADP + Orthophosphate + CTP + L-Glutamate (R00573, EC 6.3.4.2). Catalysed by CTP synthase: pyrG.
4. CTP <=> CDP. ATP + CDP <=> ADP + CTP (R00570, EC 2.7.4.6). Catalysed by nucleoside-diphosphate kinase: ndk.

Deoxyribonucleotide biosynthesis, ADP/GDP/CDP/UDP => dATP/dGTP/dCTP/dUTP (module M00053, complete in this genome):
1. ADP => dADP. dADP + Thioredoxin disulfide + H2O <=> Thioredoxin + ADP (R02017, EC 1.17.4.1). Catalysed by ribonucleoside-diphosphate reductase alpha chain: HPELS_03130; ribonucleoside-diphosphate reductase beta chain: nrdF.
2. dADP => dATP. ATP + dADP <=> ADP + dATP (R01137, EC 2.7.4.6). Catalysed by nucleoside-diphosphate kinase: ndk.
3. New starting compound: GDP => dGDP. dGDP + Thioredoxin disulfide + H2O <=> GDP + Thioredoxin (R02019, EC 1.17.4.1). Catalysed by ribonucleoside-diphosphate reductase alpha chain: HPELS_03130; ribonucleoside-diphosphate reductase beta chain: nrdF.
4. dGDP => dGTP. ATP + dGDP <=> ADP + dGTP (R01857, EC 2.7.4.6). Catalysed by nucleoside-diphosphate kinase: ndk.
5. New starting compound: CDP => dCDP. dCDP + Thioredoxin disulfide + H2O <=> Thioredoxin + CDP (R02024, EC 1.17.4.1). Catalysed by ribonucleoside-diphosphate reductase alpha chain: HPELS_03130; ribonucleoside-diphosphate reductase beta chain: nrdF.
6. dCDP <=> dCTP. ATP + dCDP <=> ADP + dCTP (R02326, EC 2.7.4.6). Catalysed by nucleoside-diphosphate kinase: ndk.
7. New starting compound: UDP => dUDP. Reaction R02018 (HPELS_03130, nrdF), as in step 1 of module M00938.
8. dUDP <=> dUTP. Reaction R02331 (ndk), as in step 2 of module M00938.

De novo pyrimidine biosynthesis, glutamine (+ PRPP) => UMP (module M00051, partly present):
1. L-Glutamine => Carbamoyl phosphate. 2 ATP + L-Glutamine + HCO3- + H2O <=> 2 ADP + Orthophosphate + L-Glutamate + Carbamoyl phosphate (R00575, EC 6.3.5.5). Catalysed by carbamoyl-phosphate synthase small subunit: HPELS_06415.
2. Carbamoyl phosphate => N-Carbamoyl-L-aspartate. Carbamoyl phosphate + L-Aspartate <=> Orthophosphate + N-Carbamoyl-L-aspartate (R01397, EC 2.1.3.2). Catalysed by aspartate carbamoyltransferase catalytic subunit: pyrB (HPELS_04945).
3. N-Carbamoyl-L-aspartate <=> (S)-Dihydroorotate. (S)-Dihydroorotate + H2O <=> N-Carbamoyl-L-aspartate (R01993, EC 3.5.2.3). Catalysed by dihydroorotase: HPELS_05415, HPELS_03665.
4. (S)-Dihydroorotate <=> Orotate. (S)-Dihydroorotate + Quinone <=> Orotate + Hydroquinone (R01868, EC 1.3.5.2). Catalysed by dihydroorotate dehydrogenase: HPELS_04565.
5. Orotate + 5-Phospho-alpha-D-ribose 1-diphosphate <=> Orotidine 5'-phosphate. Orotidine 5'-phosphate + Diphosphate <=> Orotate + 5-Phospho-alpha-D-ribose 1-diphosphate (R01870, EC 2.4.2.10). Catalysed by orotate phosphoribosyltransferase: pyrE (HPELS_06535).
6. Orotidine 5'-phosphate => UMP. Orotidine 5'-phosphate <=> UMP + CO2 (R00965, EC 4.1.1.23). Catalysed by orotidine-5'-phosphate decarboxylase: HPELS_00030.

Further reactions:
  3-Oxopropanoate => 3-Hydroxypropanoate. 3-Hydroxypropanoate + NADP+ <=> 3-Oxopropanoate + NADPH + H+ (R09289, EC 1.1.1.-). Catalysed by 3-hydroxy acid dehydrogenase / malonic semialdehyde reductase: HPELS_01195.
  UMP => Uridine. UMP + H2O <=> Uridine + Orthophosphate (R00963, EC 3.1.3.5). Catalysed by 5'/3'-nucleotidase: surE (HPELS_01855).
  dUMP => dUDP. ATP + dUMP <=> ADP + dUDP (R02098, EC 2.7.4.9). Catalysed by dTMP kinase: tmk.
  dUMP => Deoxyuridine. dUMP + H2O <=> Deoxyuridine + Orthophosphate (R02102, EC 3.1.3.5). Catalysed by 5'/3'-nucleotidase: surE.
  dTMP => Thymidine. dTMP + H2O <=> Thymidine + Orthophosphate (R01569, EC 3.1.3.5). Catalysed by 5'/3'-nucleotidase: surE.
  dTTP => dTMP. dTTP + H2O <=> dTMP + Diphosphate (R11323, EC 3.6.1.-). Catalysed by nucleoside triphosphate pyrophosphatase: HPELS_06435.
  UTP => UMP. UTP + H2O <=> UMP + Diphosphate (R00662, EC 3.6.1.-). Catalysed by nucleoside triphosphate pyrophosphatase: HPELS_06435.
  CTP => CMP. CTP + H2O <=> CMP + Diphosphate (R00515, EC 3.6.1.-). Catalysed by nucleoside triphosphate pyrophosphatase: HPELS_06435.
  CMP => Cytidine. CMP + H2O <=> Cytidine + Orthophosphate (R00511, EC 3.1.3.5). Catalysed by 5'/3'-nucleotidase: surE.
  dCMP => Deoxycytidine. dCMP + H2O <=> Deoxycytidine + Orthophosphate (R01664, EC 3.1.3.5). Catalysed by 5'/3'-nucleotidase: surE.
  2'-Deoxy-5-hydroxymethylcytidine-5'-diphosphate => 2'-Deoxy-5-hydroxymethylcytidine-5'-triphosphate. 2'-Deoxy-5-hydroxymethylcytidine-5'-diphosphate + ATP <=> 2'-Deoxy-5-hydroxymethylcytidine-5'-triphosphate + ADP (R00139, EC 2.7.4.6). Catalysed by nucleoside-diphosphate kinase: ndk.
  dCTP => dUTP. dCTP + H2O <=> dUTP + Ammonia (R02325, EC 3.5.4.13). Catalysed by dCTP deaminase: dcd (HPELS_01280).
  2',3'-Cyclic UMP => 3'-UMP. 2',3'-Cyclic UMP + H2O <=> 3'-UMP (R03538, EC 3.1.4.16). Catalysed by 2',3'-cyclic-nucleotide 2'-phosphodiesterase / 3'-nucleotidase: HPELS_00550.
  3'-UMP => Uridine. 3'-UMP + H2O <=> Uridine + Orthophosphate (R01877, EC 3.1.3.6). Catalysed by 2',3'-cyclic-nucleotide 2'-phosphodiesterase / 3'-nucleotidase: HPELS_00550; 5'/3'-nucleotidase: surE.
  2',3'-Cyclic CMP => 3'-CMP. 2',3'-Cyclic CMP + H2O <=> 3'-CMP (R03929, EC 3.1.4.16). Catalysed by 2',3'-cyclic-nucleotide 2'-phosphodiesterase / 3'-nucleotidase: HPELS_00550.
  3'-CMP => Cytidine. 3'-CMP + H2O <=> Cytidine + Orthophosphate (R02370, EC 3.1.3.6). Catalysed by 2',3'-cyclic-nucleotide 2'-phosphodiesterase / 3'-nucleotidase: HPELS_00550; 5'/3'-nucleotidase: surE.

Modules complete in this genome:
  Pyrimidine ribonucleotide biosynthesis, UMP => UDP/UTP,CDP/CTP (M00052)
  Deoxyribonucleotide biosynthesis, ADP/GDP/CDP/UDP => dATP/dGTP/dCTP/dUTP (M00053)
  Pyrimidine deoxyribonucleotide biosynthesis, UDP => dTTP (M00938)
